One subsystem of Path2Models BMID000000141275, a genome-scale metabolic model of Mycoplasma penetrans (strain HF-2): 4 reactions and 3 genes.
The model assigns no subsystems; reactions are grouped by the KEGG pathway of their KEGG reaction, so a group may be only a fragment of its pathway. Arrows are two-way because the pipeline did not curate directions.

- hydrogen peroxide + 2 glutathione <=> glutathione disulfide(2-) + 2 H2O in the intracellular. glutathione:hydrogen-peroxide oxidoreductase (EC 1.11.1.9), encoded by MYPE5120.
- H2O + L-cysteinylglycine <=> glycine + L-cysteine zwitterion in the intracellular. L-cysteinylglycine dipeptidase (EC 3.4.11.1, 3.4.11.2, 3.4.11.23, 3.4.13.-, 3.4.13.18, 3.4.13.3), encoded by MYPE8950.
- H2O + R-S-Cysteinylglycine <=> S-alkyl-L-cysteine + glycine in the intracellular. R04951 (EC 3.4.11.1, 3.4.11.2, 3.4.11.23, 3.4.13.-), encoded by MYPE8950.
- CO(2) + D-ribulose 5-phosphate(2-) + NADPH <=> 6-phosphonatooxy-D-gluconate + NADP(+) in the intracellular. 6-phospho-D-gluconate:NADP+ 2-oxidoreductase (decarboxylating) (EC 1.1.1.-, 1.1.1.44), encoded by MetaCyc_GJBP_451_MONOMER.

Subsystem: Glutathione metabolism